glyoxylate assimilation in an organism or community that the file does not name
Subsystem of UTI89 (PaulineGHG/aucomana), a genome-scale metabolic model of an organism or community that the file does not name. It holds 4 reactions and 8 genes.

- 3-oxopropanoate + NADPH + H+ → 3-hydroxypropanoate + NADP+ in the cytosol. 3-hydroxypropionate dehydrogenase (NADP+), encoded by UTI89_C1071.
- hydrogencarbonate + H+ ⇌ CO2 + H2O in the cytosol. carnitine operon protein CaiE, encoded by (UTI89_C0041) or (UTI89_C0139) or (UTI89_C1400).
- a [biotin carboxyl-carrier-protein dimer]-N6-biotinyl-L-lysine + hydrogencarbonate + ATP → phosphate + a [carboxyl-carrier protein dimer]-N6-carboxybiotinyl-L-lysine + ADP + H+ in the cytosol. acetyl CoA carboxylase, biotin carboxylase subunit, encoded by UTI89_C3689.
- acetyl-CoA + a [carboxyl-carrier protein dimer]-N6-carboxybiotinyl-L-lysine → malonyl-CoA + a [biotin carboxyl-carrier-protein dimer]-N6-biotinyl-L-lysine in the cytosol. acetyl-CoA carboxylase, carboxytransferase component, alpha subunit, encoded by (UTI89_C0200) or (UTI89_C2604) or (UTI89_C2601) or (UTI89_C3689).

Genes: UTI89_C3689, UTI89_C1071, UTI89_C0200, UTI89_C2604, UTI89_C2601, UTI89_C0041, UTI89_C0139, UTI89_C1400